A KEGG organism pathway
Organism: Flavobacterium psychrophilum V3-5 (Prokaryotes > Bacteria > Bacteroidota > Flavobacterium)
Derived from the reference map by orthology, which does not show that the pathway is active here.

Reactions:
L-Alanine <=> D-Alanine (R00401, EC 5.1.1.1). Catalysed by Alr-MurF fusion protein: IA03_05040.
D-Alanine => D-Alanyl-D-alanine. ATP + 2 D-Alanine <=> ADP + Orthophosphate + D-Alanyl-D-alanine (R01150, EC 6.3.2.4). Catalysed by D-alanine-D-alanine ligase: IA03_03260.
D-Glutamate => UDP-N-acetylmuramoyl-L-alanyl-D-glutamate. ATP + UDP-N-acetylmuramoyl-L-alanine + D-Glutamate <=> ADP + Orthophosphate + UDP-N-acetylmuramoyl-L-alanyl-D-glutamate (R02783, EC 6.3.2.9). Catalysed by UDP-N-acetylmuramoylalanine--D-glutamate ligase: IA03_10145.
L-Glutamate <=> D-Glutamate (R00260, EC 5.1.1.3). Catalysed by glutamate racemase: IA03_10345.
LL-2,6-Diaminoheptanedioate <=> meso-2,6-Diaminoheptanedioate (R02735, EC 5.1.1.7). Catalysed by diaminopimelate epimerase: IA03_05805.

The pathway described above: D-Amino acid metabolism - Flavobacterium psychrophilum V3-5
KEGG pathway fpv00470
Class: Metabolism > Metabolism of other amino acids
